Fatty acid metabolism - Vibrio atlanticus
KEGG pathway vsp01212
Organism: Vibrio atlanticus (Prokaryotes > Bacteria > other Gammaproteobacteria > Vibrio)
Projected from a reference pathway through KEGG orthologs, so not all of it need apply to this organism.
Class: Pathway map

## Fatty acid biosynthesis, elongation (module M00083, complete in this genome)
Step 1: Acetyl-[acyl-carrier protein] + Malonyl-[acyl-carrier protein] => Acetoacetyl-[acp]. Acetyl-[acyl-carrier protein] + Malonyl-[acyl-carrier protein] <=> Acetoacetyl-[acp] + CO2 + Acyl-carrier protein (R04355, EC 2.3.1.179, 2.3.1.41). Catalysed by 3-oxoacyl-[acyl-carrier-protein] synthase I: VS_0773, VS_0898; 3-oxoacyl-[acyl-carrier-protein] synthase II: VS_0770, VS_1026.
Step 2: Acetoacetyl-[acp] => (3R)-3-Hydroxybutanoyl-[acyl-carrier protein]. (3R)-3-Hydroxybutanoyl-[acyl-carrier protein] + NADP+ <=> Acetoacetyl-[acp] + NADPH + H+ (R04533, EC 1.1.1.100). Catalysed by 3-oxoacyl-[acyl-carrier protein] reductase: VS_0771, VS_1024.
Step 3: (3R)-3-Hydroxybutanoyl-[acyl-carrier protein] => But-2-enoyl-[acyl-carrier protein]. (3R)-3-Hydroxybutanoyl-[acyl-carrier protein] <=> But-2-enoyl-[acyl-carrier protein] + H2O (R04428, EC 4.2.1.59). Catalysed by 3-hydroxyacyl-[acyl-carrier protein] dehydratase / trans-2-decenoyl-[acyl-carrier protein] isomerase: VS_1429; 3-hydroxyacyl-[acyl-carrier-protein] dehydratase: VS_2341.
Step 4: But-2-enoyl-[acyl-carrier protein] => Butyryl-[acp]. Butyryl-[acp] + NAD+ <=> But-2-enoyl-[acyl-carrier protein] + NADH + H+ (R04429, EC 1.3.1.9). Catalysed by enoyl-[acyl-carrier protein] reductase / trans-2-enoyl-CoA reductase (NAD+): VS_1839, VS_II0760.
Step 5: Butyryl-[acp] + Malonyl-[acyl-carrier protein] => 3-Oxohexanoyl-[acp]. Butyryl-[acp] + Malonyl-[acyl-carrier protein] <=> 3-Oxohexanoyl-[acp] + CO2 + Acyl-carrier protein (R04952, EC 2.3.1.179, 2.3.1.41). Catalysed by 3-oxoacyl-[acyl-carrier-protein] synthase I: VS_0773, VS_0898; 3-oxoacyl-[acyl-carrier-protein] synthase II: VS_0770, VS_1026.
Step 6: 3-Oxohexanoyl-[acp] => (3R)-3-Hydroxyhexanoyl-[acyl-carrier protein]. (3R)-3-Hydroxyhexanoyl-[acyl-carrier protein] + NADP+ <=> 3-Oxohexanoyl-[acp] + NADPH + H+ (R04953, EC 1.1.1.100). Catalysed by 3-oxoacyl-[acyl-carrier protein] reductase: VS_0771, VS_1024.
Step 7: (3R)-3-Hydroxyhexanoyl-[acyl-carrier protein] => trans-Hex-2-enoyl-[acp]. (3R)-3-Hydroxyhexanoyl-[acyl-carrier protein] <=> trans-Hex-2-enoyl-[acp] + H2O (R04954, EC 4.2.1.59). Catalysed by 3-hydroxyacyl-[acyl-carrier protein] dehydratase / trans-2-decenoyl-[acyl-carrier protein] isomerase: VS_1429; 3-hydroxyacyl-[acyl-carrier-protein] dehydratase: VS_2341.
Step 8: trans-Hex-2-enoyl-[acp] => Hexanoyl-[acp]. Hexanoyl-[acp] + NAD+ <=> trans-Hex-2-enoyl-[acp] + NADH + H+ (R04955, EC 1.3.1.9). Catalysed by enoyl-[acyl-carrier protein] reductase / trans-2-enoyl-CoA reductase (NAD+): VS_1839, VS_II0760.
Step 9: Hexanoyl-[acp] + Malonyl-[acyl-carrier protein] => 3-Oxooctanoyl-[acp]. Hexanoyl-[acp] + Malonyl-[acyl-carrier protein] <=> 3-Oxooctanoyl-[acp] + CO2 + Acyl-carrier protein (R04957, EC 2.3.1.179, 2.3.1.41). Catalysed by 3-oxoacyl-[acyl-carrier-protein] synthase I: VS_0773, VS_0898; 3-oxoacyl-[acyl-carrier-protein] synthase II: VS_0770, VS_1026.
Step 10: 3-Oxooctanoyl-[acp] => (3R)-3-Hydroxyoctanoyl-[acyl-carrier protein]. (3R)-3-Hydroxyoctanoyl-[acyl-carrier protein] + NADP+ <=> 3-Oxooctanoyl-[acp] + NADPH + H+ (R04536, EC 1.1.1.100). Catalysed by 3-oxoacyl-[acyl-carrier protein] reductase: VS_0771, VS_1024.
Step 11: (3R)-3-Hydroxyoctanoyl-[acyl-carrier protein] => trans-Oct-2-enoyl-[acp]. (3R)-3-Hydroxyoctanoyl-[acyl-carrier protein] <=> trans-Oct-2-enoyl-[acp] + H2O (R04537, EC 4.2.1.59). Catalysed by 3-hydroxyacyl-[acyl-carrier protein] dehydratase / trans-2-decenoyl-[acyl-carrier protein] isomerase: VS_1429; 3-hydroxyacyl-[acyl-carrier-protein] dehydratase: VS_2341.
Step 12: trans-Oct-2-enoyl-[acp] => Octanoyl-[acp]. Octanoyl-[acp] + NAD+ <=> trans-Oct-2-enoyl-[acp] + NADH + H+ (R04958, EC 1.3.1.9). Catalysed by enoyl-[acyl-carrier protein] reductase / trans-2-enoyl-CoA reductase (NAD+): VS_1839, VS_II0760.
Step 13: Octanoyl-[acp] + Malonyl-[acyl-carrier protein] => 3-Oxodecanoyl-[acp]. Octanoyl-[acp] + Malonyl-[acyl-carrier protein] <=> 3-Oxodecanoyl-[acp] + CO2 + Acyl-carrier protein (R04960, EC 2.3.1.179, 2.3.1.41). Catalysed by 3-oxoacyl-[acyl-carrier-protein] synthase I: VS_0773, VS_0898; 3-oxoacyl-[acyl-carrier-protein] synthase II: VS_0770, VS_1026.
Step 14: 3-Oxodecanoyl-[acp] => (3R)-3-Hydroxydecanoyl-[acyl-carrier protein]. (3R)-3-Hydroxydecanoyl-[acyl-carrier protein] + NADP+ <=> 3-Oxodecanoyl-[acp] + NADPH (R04534, EC 1.1.1.100). Catalysed by 3-oxoacyl-[acyl-carrier protein] reductase: VS_0771, VS_1024.
Step 15: (3R)-3-Hydroxydecanoyl-[acyl-carrier protein] => trans-Dec-2-enoyl-[acp]. (3R)-3-Hydroxydecanoyl-[acyl-carrier protein] <=> trans-Dec-2-enoyl-[acp] + H2O (R04535, EC 4.2.1.59). Catalysed by 3-hydroxyacyl-[acyl-carrier protein] dehydratase / trans-2-decenoyl-[acyl-carrier protein] isomerase: VS_1429; 3-hydroxyacyl-[acyl-carrier-protein] dehydratase: VS_2341.
Step 16: trans-Dec-2-enoyl-[acp] => Decanoyl-[acp]. Decanoyl-[acp] + NAD+ <=> trans-Dec-2-enoyl-[acp] + NADH + H+ (R04961, EC 1.3.1.9). Catalysed by enoyl-[acyl-carrier protein] reductase / trans-2-enoyl-CoA reductase (NAD+): VS_1839, VS_II0760.
Step 17: Decanoyl-[acp] + Malonyl-[acyl-carrier protein] => 3-Oxododecanoyl-[acp]. Decanoyl-[acp] + Malonyl-[acyl-carrier protein] <=> 3-Oxododecanoyl-[acp] + CO2 + Acyl-carrier protein (R04963, EC 2.3.1.179, 2.3.1.41). Catalysed by 3-oxoacyl-[acyl-carrier-protein] synthase I: VS_0773, VS_0898; 3-oxoacyl-[acyl-carrier-protein] synthase II: VS_0770, VS_1026.
Step 18: 3-Oxododecanoyl-[acp] => (3R)-3-Hydroxydodecanoyl-[acyl-carrier protein]. (3R)-3-Hydroxydodecanoyl-[acyl-carrier protein] + NADP+ <=> 3-Oxododecanoyl-[acp] + NADPH + H+ (R04964, EC 1.1.1.100). Catalysed by 3-oxoacyl-[acyl-carrier protein] reductase: VS_0771, VS_1024.
Step 19: (3R)-3-Hydroxydodecanoyl-[acyl-carrier protein] => trans-Dodec-2-enoyl-[acp]. (3R)-3-Hydroxydodecanoyl-[acyl-carrier protein] <=> trans-Dodec-2-enoyl-[acp] + H2O (R04965, EC 4.2.1.59). Catalysed by 3-hydroxyacyl-[acyl-carrier protein] dehydratase / trans-2-decenoyl-[acyl-carrier protein] isomerase: VS_1429; 3-hydroxyacyl-[acyl-carrier-protein] dehydratase: VS_2341.
Step 20: trans-Dodec-2-enoyl-[acp] => Dodecanoyl-[acyl-carrier protein]. Dodecanoyl-[acyl-carrier protein] + NAD+ <=> trans-Dodec-2-enoyl-[acp] + NADH + H+ (R04724, EC 1.3.1.9). Catalysed by enoyl-[acyl-carrier protein] reductase / trans-2-enoyl-CoA reductase (NAD+): VS_1839, VS_II0760.
Step 21: Dodecanoyl-[acyl-carrier protein] + Malonyl-[acyl-carrier protein] => 3-Oxotetradecanoyl-[acp]. Dodecanoyl-[acyl-carrier protein] + Malonyl-[acyl-carrier protein] <=> 3-Oxotetradecanoyl-[acp] + CO2 + Acyl-carrier protein (R04726, EC 2.3.1.179, 2.3.1.41). Catalysed by 3-oxoacyl-[acyl-carrier-protein] synthase I: VS_0773, VS_0898; 3-oxoacyl-[acyl-carrier-protein] synthase II: VS_0770, VS_1026.
Step 22: 3-Oxotetradecanoyl-[acp] => (3R)-3-Hydroxytetradecanoyl-[acyl-carrier protein]. (3R)-3-Hydroxytetradecanoyl-[acyl-carrier protein] + NADP+ <=> 3-Oxotetradecanoyl-[acp] + NADPH + H+ (R04566, EC 1.1.1.100). Catalysed by 3-oxoacyl-[acyl-carrier protein] reductase: VS_0771, VS_1024.
Step 23: (3R)-3-Hydroxytetradecanoyl-[acyl-carrier protein] => trans-Tetradec-2-enoyl-[acp]. (3R)-3-Hydroxytetradecanoyl-[acyl-carrier protein] <=> trans-Tetradec-2-enoyl-[acp] + H2O (R04568, EC 4.2.1.59). Catalysed by 3-hydroxyacyl-[acyl-carrier protein] dehydratase / trans-2-decenoyl-[acyl-carrier protein] isomerase: VS_1429; 3-hydroxyacyl-[acyl-carrier-protein] dehydratase: VS_2341.
Step 24: trans-Tetradec-2-enoyl-[acp] => Tetradecanoyl-[acp]. Tetradecanoyl-[acp] + NAD+ <=> trans-Tetradec-2-enoyl-[acp] + NADH + H+ (R04966, EC 1.3.1.9). Catalysed by enoyl-[acyl-carrier protein] reductase / trans-2-enoyl-CoA reductase (NAD+): VS_1839, VS_II0760.
Step 25: Tetradecanoyl-[acp] + Malonyl-[acyl-carrier protein] => 3-Oxohexadecanoyl-[acp]. Tetradecanoyl-[acp] + Malonyl-[acyl-carrier protein] <=> 3-Oxohexadecanoyl-[acp] + CO2 + Acyl-carrier protein (R04968, EC 2.3.1.179, 2.3.1.41). Catalysed by 3-oxoacyl-[acyl-carrier-protein] synthase I: VS_0773, VS_0898; 3-oxoacyl-[acyl-carrier-protein] synthase II: VS_0770, VS_1026.
Step 26: 3-Oxohexadecanoyl-[acp] => (3R)-3-Hydroxypalmitoyl-[acyl-carrier protein]. (3R)-3-Hydroxypalmitoyl-[acyl-carrier protein] + NADP+ <=> 3-Oxohexadecanoyl-[acp] + NADPH + H+ (R04543, EC 1.1.1.100). Catalysed by 3-oxoacyl-[acyl-carrier protein] reductase: VS_0771, VS_1024.
Step 27: (3R)-3-Hydroxypalmitoyl-[acyl-carrier protein] => trans-Hexadec-2-enoyl-[acp]. (3R)-3-Hydroxypalmitoyl-[acyl-carrier protein] <=> trans-Hexadec-2-enoyl-[acp] + H2O (R04544, EC 4.2.1.59). Catalysed by 3-hydroxyacyl-[acyl-carrier protein] dehydratase / trans-2-decenoyl-[acyl-carrier protein] isomerase: VS_1429; 3-hydroxyacyl-[acyl-carrier-protein] dehydratase: VS_2341.
Step 28: trans-Hexadec-2-enoyl-[acp] => Hexadecanoyl-[acp]. Hexadecanoyl-[acp] + NAD+ <=> trans-Hexadec-2-enoyl-[acp] + NADH + H+ (R04969, EC 1.3.1.9). Catalysed by enoyl-[acyl-carrier protein] reductase / trans-2-enoyl-CoA reductase (NAD+): VS_1839, VS_II0760.

## beta-Oxidation (module M00087, complete in this genome)
Step 1: Palmitoyl-CoA => trans-Hexadec-2-enoyl-CoA. Palmitoyl-CoA + FAD <=> trans-Hexadec-2-enoyl-CoA + FADH2 (R01279, EC 1.3.99.-). Catalysed by acyl-CoA dehydrogenase: VS_1840, VS_2322.
Step 2: trans-Hexadec-2-enoyl-CoA <=> (S)-3-Hydroxyhexadecanoyl-CoA. (S)-3-Hydroxyhexadecanoyl-CoA <=> trans-Hexadec-2-enoyl-CoA + H2O (R04738, EC 4.2.1.17). Catalysed by 3-hydroxyacyl-CoA dehydrogenase / enoyl-CoA hydratase / 3-hydroxybutyryl-CoA epimerase: VS_0865; 3-hydroxyacyl-CoA dehydrogenase / enoyl-CoA hydratase / 3-hydroxybutyryl-CoA epimerase / enoyl-CoA isomerase: VS_0041.
Step 3: (S)-3-Hydroxyhexadecanoyl-CoA <=> 3-Oxopalmitoyl-CoA. (S)-3-Hydroxyhexadecanoyl-CoA + NAD+ <=> 3-Oxopalmitoyl-CoA + NADH + H+ (R04737, EC 1.1.1.35). Catalysed by 3-hydroxyacyl-CoA dehydrogenase / enoyl-CoA hydratase / 3-hydroxybutyryl-CoA epimerase: VS_0865; 3-hydroxyacyl-CoA dehydrogenase / enoyl-CoA hydratase / 3-hydroxybutyryl-CoA epimerase / enoyl-CoA isomerase: VS_0041.
Step 4: 3-Oxopalmitoyl-CoA <=> Tetradecanoyl-CoA + Acetyl-CoA. Tetradecanoyl-CoA + Acetyl-CoA <=> CoA + 3-Oxopalmitoyl-CoA (R03991, EC 2.3.1.16). Catalysed by acetyl-CoA acyltransferase: VS_0040, VS_0864.
Step 5: Tetradecanoyl-CoA => trans-Tetradec-2-enoyl-CoA. Tetradecanoyl-CoA + FAD <=> trans-Tetradec-2-enoyl-CoA + FADH2 (R03990, EC 1.3.99.-). Catalysed by acyl-CoA dehydrogenase: VS_1840, VS_2322.
Step 6: trans-Tetradec-2-enoyl-CoA <=> (S)-3-Hydroxytetradecanoyl-CoA. (S)-3-Hydroxytetradecanoyl-CoA <=> trans-Tetradec-2-enoyl-CoA + H2O (R04740, EC 4.2.1.17). Catalysed by 3-hydroxyacyl-CoA dehydrogenase / enoyl-CoA hydratase / 3-hydroxybutyryl-CoA epimerase: VS_0865; 3-hydroxyacyl-CoA dehydrogenase / enoyl-CoA hydratase / 3-hydroxybutyryl-CoA epimerase / enoyl-CoA isomerase: VS_0041.
Step 7: (S)-3-Hydroxytetradecanoyl-CoA <=> 3-Oxotetradecanoyl-CoA. (S)-3-Hydroxytetradecanoyl-CoA + NAD+ <=> 3-Oxotetradecanoyl-CoA + NADH (R04739, EC 1.1.1.35). Catalysed by 3-hydroxyacyl-CoA dehydrogenase / enoyl-CoA hydratase / 3-hydroxybutyryl-CoA epimerase: VS_0865; 3-hydroxyacyl-CoA dehydrogenase / enoyl-CoA hydratase / 3-hydroxybutyryl-CoA epimerase / enoyl-CoA isomerase: VS_0041.
Step 8: 3-Oxotetradecanoyl-CoA <=> Lauroyl-CoA + Acetyl-CoA. Lauroyl-CoA + Acetyl-CoA <=> CoA + 3-Oxotetradecanoyl-CoA (R03858, EC 2.3.1.16). Catalysed by acetyl-CoA acyltransferase: VS_0040, VS_0864.
Step 9: Lauroyl-CoA => 2-trans-Dodecenoyl-CoA. Lauroyl-CoA + FAD <=> 2-trans-Dodecenoyl-CoA + FADH2 (R03857, EC 1.3.99.-). Catalysed by acyl-CoA dehydrogenase: VS_1840, VS_2322.
Step 10: 2-trans-Dodecenoyl-CoA <=> (S)-3-Hydroxydodecanoyl-CoA. (S)-3-Hydroxydodecanoyl-CoA <=> 2-trans-Dodecenoyl-CoA + H2O (R04170, EC 4.2.1.17). Catalysed by 3-hydroxyacyl-CoA dehydrogenase / enoyl-CoA hydratase / 3-hydroxybutyryl-CoA epimerase: VS_0865; 3-hydroxyacyl-CoA dehydrogenase / enoyl-CoA hydratase / 3-hydroxybutyryl-CoA epimerase / enoyl-CoA isomerase: VS_0041.
Step 11: (S)-3-Hydroxydodecanoyl-CoA <=> 3-Oxododecanoyl-CoA. (S)-3-Hydroxydodecanoyl-CoA + NAD+ <=> 3-Oxododecanoyl-CoA + NADH + H+ (R04741, EC 1.1.1.35). Catalysed by 3-hydroxyacyl-CoA dehydrogenase / enoyl-CoA hydratase / 3-hydroxybutyryl-CoA epimerase: VS_0865; 3-hydroxyacyl-CoA dehydrogenase / enoyl-CoA hydratase / 3-hydroxybutyryl-CoA epimerase / enoyl-CoA isomerase: VS_0041.
Step 12: 3-Oxododecanoyl-CoA <=> Decanoyl-CoA + Acetyl-CoA. Decanoyl-CoA + Acetyl-CoA <=> CoA + 3-Oxododecanoyl-CoA (R04742, EC 2.3.1.16). Catalysed by acetyl-CoA acyltransferase: VS_0040, VS_0864.
Step 13: Decanoyl-CoA => trans-Dec-2-enoyl-CoA. Decanoyl-CoA + FAD <=> trans-Dec-2-enoyl-CoA + FADH2 (R04754, EC 1.3.99.-). Catalysed by acyl-CoA dehydrogenase: VS_1840, VS_2322.
Step 14: trans-Dec-2-enoyl-CoA <=> (S)-Hydroxydecanoyl-CoA. (S)-Hydroxydecanoyl-CoA <=> trans-Dec-2-enoyl-CoA + H2O (R04744, EC 4.2.1.17). Catalysed by 3-hydroxyacyl-CoA dehydrogenase / enoyl-CoA hydratase / 3-hydroxybutyryl-CoA epimerase: VS_0865; 3-hydroxyacyl-CoA dehydrogenase / enoyl-CoA hydratase / 3-hydroxybutyryl-CoA epimerase / enoyl-CoA isomerase: VS_0041.
Step 15: (S)-Hydroxydecanoyl-CoA <=> 3-Oxodecanoyl-CoA. Reaction R04743. No gene is listed for this step.
Step 16: 3-Oxodecanoyl-CoA <=> Octanoyl-CoA + Acetyl-CoA. Octanoyl-CoA + Acetyl-CoA <=> CoA + 3-Oxodecanoyl-CoA (R03778, EC 2.3.1.16). Catalysed by acetyl-CoA acyltransferase: VS_0040, VS_0864.
Step 17: Octanoyl-CoA => trans-Oct-2-enoyl-CoA. Octanoyl-CoA + FAD <=> trans-Oct-2-enoyl-CoA + FADH2 (R03777, EC 1.3.99.-). Catalysed by acyl-CoA dehydrogenase: VS_1840, VS_2322.
Step 18: trans-Oct-2-enoyl-CoA <=> (S)-3-Hydroxyoctanoyl-CoA. (S)-3-Hydroxyoctanoyl-CoA <=> trans-Oct-2-enoyl-CoA + H2O (R04746, EC 4.2.1.17). Catalysed by 3-hydroxyacyl-CoA dehydrogenase / enoyl-CoA hydratase / 3-hydroxybutyryl-CoA epimerase: VS_0865; 3-hydroxyacyl-CoA dehydrogenase / enoyl-CoA hydratase / 3-hydroxybutyryl-CoA epimerase / enoyl-CoA isomerase: VS_0041.
Step 19: (S)-3-Hydroxyoctanoyl-CoA <=> 3-Oxooctanoyl-CoA. (S)-3-Hydroxyoctanoyl-CoA + NAD+ <=> 3-Oxooctanoyl-CoA + NADH + H+ (R04745, EC 1.1.1.35). Catalysed by 3-hydroxyacyl-CoA dehydrogenase / enoyl-CoA hydratase / 3-hydroxybutyryl-CoA epimerase: VS_0865; 3-hydroxyacyl-CoA dehydrogenase / enoyl-CoA hydratase / 3-hydroxybutyryl-CoA epimerase / enoyl-CoA isomerase: VS_0041.
Step 20: 3-Oxooctanoyl-CoA <=> Hexanoyl-CoA + Acetyl-CoA. Hexanoyl-CoA + Acetyl-CoA <=> CoA + 3-Oxooctanoyl-CoA (R04747, EC 2.3.1.16). Catalysed by acetyl-CoA acyltransferase: VS_0040, VS_0864.
Step 21: Hexanoyl-CoA => trans-Hex-2-enoyl-CoA. Hexanoyl-CoA + FAD <=> trans-Hex-2-enoyl-CoA + FADH2 (R04751, EC 1.3.99.-). Catalysed by acyl-CoA dehydrogenase: VS_1840, VS_2322.
Step 22: trans-Hex-2-enoyl-CoA <=> (S)-Hydroxyhexanoyl-CoA. (S)-Hydroxyhexanoyl-CoA <=> trans-Hex-2-enoyl-CoA + H2O (R04749, EC 4.2.1.17). Catalysed by 3-hydroxyacyl-CoA dehydrogenase / enoyl-CoA hydratase / 3-hydroxybutyryl-CoA epimerase: VS_0865; 3-hydroxyacyl-CoA dehydrogenase / enoyl-CoA hydratase / 3-hydroxybutyryl-CoA epimerase / enoyl-CoA isomerase: VS_0041.
Step 23: (S)-Hydroxyhexanoyl-CoA <=> 3-Oxohexanoyl-CoA. (S)-Hydroxyhexanoyl-CoA + NAD+ <=> 3-Oxohexanoyl-CoA + NADH + H+ (R04748, EC 1.1.1.35). Catalysed by 3-hydroxyacyl-CoA dehydrogenase / enoyl-CoA hydratase / 3-hydroxybutyryl-CoA epimerase: VS_0865; 3-hydroxyacyl-CoA dehydrogenase / enoyl-CoA hydratase / 3-hydroxybutyryl-CoA epimerase / enoyl-CoA isomerase: VS_0041.
Step 24: 3-Oxohexanoyl-CoA <=> Butanoyl-CoA + Acetyl-CoA. Acetyl-CoA + Butanoyl-CoA <=> CoA + 3-Oxohexanoyl-CoA (R01177, EC 2.3.1.16, 2.3.1.9). Catalysed by acetyl-CoA C-acetyltransferase: VS_II0585; acetyl-CoA acyltransferase: VS_0040, VS_0864.
Step 25: Butanoyl-CoA <=> Crotonoyl-CoA. Butanoyl-CoA + FAD <=> FADH2 + Crotonoyl-CoA (R01175, EC 1.3.99.-). Catalysed by acyl-CoA dehydrogenase: VS_1840, VS_2322.
Step 26: Crotonoyl-CoA <=> (S)-3-Hydroxybutanoyl-CoA. (S)-3-Hydroxybutanoyl-CoA <=> Crotonoyl-CoA + H2O (R03026, EC 4.2.1.17). Catalysed by 3-hydroxyacyl-CoA dehydrogenase / enoyl-CoA hydratase / 3-hydroxybutyryl-CoA epimerase: VS_0865; 3-hydroxyacyl-CoA dehydrogenase / enoyl-CoA hydratase / 3-hydroxybutyryl-CoA epimerase / enoyl-CoA isomerase: VS_0041.
Step 27: (S)-3-Hydroxybutanoyl-CoA <=> Acetoacetyl-CoA. (S)-3-Hydroxybutanoyl-CoA + NAD+ <=> Acetoacetyl-CoA + NADH + H+ (R01975, EC 1.1.1.35). Catalysed by 3-hydroxyacyl-CoA dehydrogenase / enoyl-CoA hydratase / 3-hydroxybutyryl-CoA epimerase: VS_0865; 3-hydroxyacyl-CoA dehydrogenase / enoyl-CoA hydratase / 3-hydroxybutyryl-CoA epimerase / enoyl-CoA isomerase: VS_0041.
Step 28: Acetoacetyl-CoA <=> Acetyl-CoA. 2 Acetyl-CoA <=> CoA + Acetoacetyl-CoA (R00238, EC 2.3.1.16, 2.3.1.9). Catalysed by acetyl-CoA C-acetyltransferase: VS_II0585; acetyl-CoA acyltransferase: VS_0040, VS_0864.

## Fatty acid biosynthesis, initiation (module M00082, complete in this genome)
Step 1: Acetyl-CoA => Malonyl-CoA. ATP + Acetyl-CoA + HCO3- <=> ADP + Orthophosphate + Malonyl-CoA (R00742, EC 6.4.1.2). Catalysed by acetyl-CoA carboxylase, biotin carboxylase subunit: VS_2945; acetyl-CoA carboxylase carboxyl transferase subunit alpha: VS_2336; acetyl-CoA carboxylase carboxyl transferase subunit beta: VS_0904; acetyl-CoA carboxylase biotin carboxyl carrier protein: VS_2944.
Step 2: Malonyl-CoA => Malonyl-[acyl-carrier protein]. Malonyl-CoA + Acyl-carrier protein <=> CoA + Malonyl-[acyl-carrier protein] (R01626, EC 2.3.1.39). Catalysed by [acyl-carrier-protein] S-malonyltransferase: VS_1023.
Step 3: From the substrate of step 1: Acetyl-CoA => Acetyl-[acyl-carrier protein]. Reaction R01624. No gene is listed for this step.
Step 4: Acetyl-[acyl-carrier protein] + Malonyl-[acyl-carrier protein] => Acetoacetyl-[acp]. Reaction R04355 (VS_0773, VS_0898, VS_0770, VS_1026), as in step 1 of module M00083.
- Alternative to steps 3-4: Acetyl-CoA + Malonyl-[acyl-carrier protein] => Acetoacetyl-[acp]. Acetyl-CoA + Malonyl-[acyl-carrier protein] <=> Acetoacetyl-[acp] + CoA + CO2 (R10707, EC 2.3.1.180). Catalysed by 3-oxoacyl-[acyl-carrier-protein] synthase III: VS_1022, VS_II0705.

## Further reactions
- Hexadecanoic acid => Palmitoyl-CoA. ATP + Hexadecanoic acid + CoA <=> AMP + Palmitoyl-CoA + Diphosphate (R01280, EC 6.2.1.3). Catalysed by long-chain-fatty-acid---CoA ligase: VS_0387, VS_2220, VS_2450.
- Hexadecanoyl-[acp] => 3-Oxostearoyl-[acp]. Hexadecanoyl-[acp] + Malonyl-[acyl-carrier protein] <=> 3-Oxostearoyl-[acp] + Acyl-carrier protein + CO2 (R07762, EC 2.3.1.179, 2.3.1.41). Catalysed by 3-oxoacyl-[acyl-carrier-protein] synthase I: VS_0773, VS_0898; 3-oxoacyl-[acyl-carrier-protein] synthase II: VS_0770, VS_1026.
- 3-Oxostearoyl-[acp] => (3R)-3-Hydroxyoctadecanoyl-[acyl-carrier protein]. 3-Oxostearoyl-[acp] + NADPH + H+ <=> (3R)-3-Hydroxyoctadecanoyl-[acyl-carrier protein] + NADP+ (R07763, EC 1.1.1.100). Catalysed by 3-oxoacyl-[acyl-carrier protein] reductase: VS_0771, VS_1024.
- (3R)-3-Hydroxyoctadecanoyl-[acyl-carrier protein] => (2E)-Octadecenoyl-[acp]. (3R)-3-Hydroxyoctadecanoyl-[acyl-carrier protein] <=> (2E)-Octadecenoyl-[acp] + H2O (R07764, EC 2.3.1.-, 4.2.1.-). Catalysed by 3-hydroxyacyl-[acyl-carrier-protein] dehydratase: VS_2341.
- Links Stearoyl-CoA and Oleoyl-CoA. Stearoyl-CoA + 2 Ferrocytochrome b5 + Oxygen + 2 H+ <=> Oleoyl-CoA + 2 Ferricytochrome b5 + 2 H2O (R02222, EC 1.14.19.1). Catalysed by stearoyl-CoA desaturase (Delta-9 desaturase): VS_II0610.

## Modules complete in this genome
- beta-Oxidation, acyl-CoA synthesis (M00086)
- Fatty acid biosynthesis, initiation (M00082)
- Fatty acid biosynthesis, elongation (M00083)
- beta-Oxidation (M00087)
